Pathway: Sulfur metabolism - Bdellovibrio bacteriovorus W
KEGG pathway bbw00920
Organism: Bdellovibrio bacteriovorus W (Prokaryotes > Bacteria > Bdellovibrionota > Bdellovibrio)
Projected from a reference pathway through KEGG orthologs, so not all of it need apply to this organism.
Class: Metabolism > Energy metabolism

Cysteine biosynthesis, serine => cysteine (module M00021, complete in this genome)
1) L-Serine => O-Acetyl-L-serine. L-Serine + Acetyl-CoA <=> O-Acetyl-L-serine + CoA (R00586, EC 2.3.1.30). Catalysed by serine O-acetyltransferase: BDW_11410.
2) O-Acetyl-L-serine + Hydrogen sulfide => L-Cysteine. O-Acetyl-L-serine + Hydrogen sulfide <=> L-Cysteine + Acetate (R00897, EC 2.5.1.47). Catalysed by cysteine synthase: BDW_06105.

Further reactions
Thiosulfate => Tetrathionate. 2 Thiosulfate + Decylubiquinone <=> Tetrathionate + Decylubiquinol (R07177, EC 1.8.5.2). Catalysed by thiosulfate dehydrogenase (quinone) large subunit: BDW_02040.
Thiosulfate => Sulfite. Thiosulfate + Cyanide ion <=> Sulfite + Thiocyanate (R01931, EC 2.8.1.1). Catalysed by thiosulfate/3-mercaptopyruvate sulfurtransferase: BDW_08685.
L-Homoserine => O-Succinyl-L-homoserine. Succinyl-CoA + L-Homoserine <=> CoA + O-Succinyl-L-homoserine (R01777, EC 2.3.1.46). Catalysed by homoserine O-acetyltransferase/O-succinyltransferase: BDW_07815.

Modules complete in this genome
Cysteine biosynthesis, serine => cysteine (M00021)
